Pathway: Metabolic pathways - Streptomyces sp. 11-1-2 (part 1 of 2)
KEGG pathway strq01100
Organism: Streptomyces sp. 11-1-2 (Prokaryotes > Bacteria > Actinomycetota > Streptomyces)
Derived from the reference map by orthology, which does not show that the pathway is active here.
Only part of this genome's gene assignments is listed here.
Class: Pathway map

[GABA (gamma-Aminobutyrate) shunt (module M00027, complete in this genome)]
1. L-Glutamate <=> 4-Aminobutanoate. L-Glutamate <=> 4-Aminobutanoate + CO2 (R00261, EC 4.1.1.15). Catalysed by glutamate decarboxylase: CGL27_22545.
2. 4-Aminobutanoate <=> Succinate semialdehyde. 4-Aminobutanoate + 2-Oxoglutarate <=> Succinate semialdehyde + L-Glutamate (R01648, EC 2.6.1.19). Catalysed by 4-aminobutyrate aminotransferase / (S)-3-amino-2-methylpropionate transaminase / 5-aminovalerate transaminase: gabT (CGL27_33210).
3. Succinate semialdehyde <=> Succinate. Succinate semialdehyde + NAD+ + H2O <=> Succinate + NADH + H+ (R00713, EC 1.2.1.16). Catalysed by succinate-semialdehyde dehydrogenase / glutarate-semialdehyde dehydrogenase: CGL27_46400. Alternatively: Succinate semialdehyde + NADP+ + H2O <=> Succinate + NADPH + H+ (R00714, EC 1.2.1.16, 1.2.1.79). Catalysed by succinate-semialdehyde dehydrogenase / glutarate-semialdehyde dehydrogenase: CGL27_46400.

[Purine degradation, xanthine => urea (module M00546, complete in this genome)]
1. Xanthine <=> Urate. Xanthine + NAD+ + H2O <=> Urate + NADH + H+ (R02103, EC 1.17.1.4). Catalysed by xanthine dehydrogenase YagR molybdenum-binding subunit: CGL27_03120.
2. Urate <=> 5-Hydroxyisourate. Urate + Oxygen + H2O <=> 5-Hydroxyisourate + Hydrogen peroxide (R02106, EC 1.7.3.3). Catalysed by urate oxidase: pucL (CGL27_35350).
3. 5-Hydroxyisourate <=> 5-Hydroxy-2-oxo-4-ureido-2,5-dihydro-1H-imidazole-5-carboxylate. 5-Hydroxyisourate + H2O <=> 5-Hydroxy-2-oxo-4-ureido-2,5-dihydro-1H-imidazole-5-carboxylate (R06601, EC 3.5.2.17). Catalysed by 5-hydroxyisourate hydrolase: uraH (CGL27_35345).
4. 5-Hydroxy-2-oxo-4-ureido-2,5-dihydro-1H-imidazole-5-carboxylate <=> (S)-Allantoin. Reaction R06604.
5. (S)-Allantoin <=> Allantoate. (S)-Allantoin + H2O <=> Allantoate (R02425, EC 3.5.2.5). Catalysed by allantoinase: allB (CGL27_35395).
6. Allantoate <=> Urea. Reaction R02422.

[Lipoic acid biosynthesis, plants and bacteria, octanoyl-ACP => dihydrolipoyl-E2/H (module M00881, complete in this genome)]
1. Octanoyl-[acp] <=> [Lipoyl-carrier protein E2]-N6-octanoyl-L-lysine. Octanoyl-[acp] + Lipoyl-carrier protein E2 <=> [Lipoyl-carrier protein E2]-N6-octanoyl-L-lysine + Acyl-carrier protein (R12427, EC 2.3.1.181). Catalysed by lipoyl(octanoyl) transferase: CGL27_14765.
2. [Lipoyl-carrier protein E2]-N6-octanoyl-L-lysine <=> Enzyme N6-(dihydrolipoyl)lysine. [Lipoyl-carrier protein E2]-N6-octanoyl-L-lysine + [Fe-S] cluster scaffold protein carrying a [4Fe-4S]2+ cluster + 2 S-Adenosyl-L-methionine + 2 Reduced [2Fe-2S] ferredoxin + 8 H+ <=> Enzyme N6-(dihydrolipoyl)lysine + [Fe-S] cluster scaffold protein + 2 Hydrogen sulfide + 4 Fe2+ + 2 L-Methionine + 2 5'-Deoxyadenosine + 2 Oxidized [2Fe-2S] ferredoxin (R12423, EC 2.8.1.8). Catalysed by lipoyl synthase: lipA (CGL27_14770).
3. From the substrate of step 1: Octanoyl-[acp] <=> [Glycine cleavage system H]-N6-octanoyl-L-lysine. Octanoyl-[acp] + Glycine cleavage system H <=> [Glycine cleavage system H]-N6-octanoyl-L-lysine + Acyl-carrier protein (R12428, EC 2.3.1.181). Catalysed by lipoyl(octanoyl) transferase: CGL27_14765.
4. [Glycine cleavage system H]-N6-octanoyl-L-lysine <=> Dihydrolipoylprotein. [Glycine cleavage system H]-N6-octanoyl-L-lysine + [Fe-S] cluster scaffold protein carrying a [4Fe-4S]2+ cluster + 2 S-Adenosyl-L-methionine + 2 Reduced [2Fe-2S] ferredoxin + 8 H+ <=> Dihydrolipoylprotein + [Fe-S] cluster scaffold protein + 2 Hydrogen sulfide + 4 Fe2+ + 2 L-Methionine + 2 5'-Deoxyadenosine + 2 Oxidized [2Fe-2S] ferredoxin (R12424, EC 2.8.1.8). Catalysed by lipoyl synthase: lipA.

[Ectoine biosynthesis, aspartate => ectoine (module M00033, complete in this genome)]
1. L-Aspartate <=> 4-Phospho-L-aspartate. Reaction R00480.
2. 4-Phospho-L-aspartate <=> L-Aspartate 4-semialdehyde. Reaction R02291.
3. L-Aspartate 4-semialdehyde <=> L-2,4-Diaminobutanoate. L-Glutamate + L-Aspartate 4-semialdehyde <=> 2-Oxoglutarate + L-2,4-Diaminobutanoate (R06977, EC 2.6.1.76). Catalysed by diaminobutyrate-2-oxoglutarate transaminase: CGL27_46100.
4. L-2,4-Diaminobutanoate <=> N(gamma)-Acetyldiaminobutyrate. L-2,4-Diaminobutanoate + Acetyl-CoA <=> N(gamma)-Acetyldiaminobutyrate + CoA (R06978, EC 2.3.1.178). Catalysed by L-2,4-diaminobutyric acid acetyltransferase: ectA (CGL27_13255).
5. N(gamma)-Acetyldiaminobutyrate <=> Ectoine. N(gamma)-Acetyldiaminobutyrate <=> H2O + Ectoine (R06979, EC 4.2.1.108). Catalysed by L-ectoine synthase: ectC (CGL27_13265).

[Assimilatory sulfate reduction, sulfate => H2S (module M00176, complete in this genome)]
1. Sulfate <=> Adenylyl sulfate. ATP + Sulfate <=> Diphosphate + Adenylyl sulfate (R00529, EC 2.7.7.4). Catalysed by sulfate adenylyltransferase subunit 1: CGL27_39030.
2. Adenylyl sulfate <=> 3'-Phosphoadenylyl sulfate. ATP + Adenylyl sulfate <=> ADP + 3'-Phosphoadenylyl sulfate (R00509, EC 2.7.1.25). Catalysed by adenylylsulfate kinase: cysC (CGL27_35120).
3. 3'-Phosphoadenylyl sulfate <=> Sulfite. Thioredoxin + 3'-Phosphoadenylyl sulfate <=> Thioredoxin disulfide + Sulfite + Adenosine 3',5'-bisphosphate (R02021, EC 1.8.4.8). Catalysed by phosphoadenosine phosphosulfate reductase: CGL27_35125.
4. Sulfite <=> Hydrogen sulfide. Reaction R00858 or R00859.

[Leucine biosynthesis, 2-oxoisovalerate => 2-oxoisocaproate (module M00432, complete in this genome)]
1. 3-Methyl-2-oxobutanoic acid + Acetyl-CoA <=> alpha-Isopropylmalate. Reaction R01213.
2. alpha-Isopropylmalate => (2R,3S)-3-Isopropylmalate. alpha-Isopropylmalate <=> 2-Isopropylmaleate + H2O (R03968, EC 4.2.1.33). Catalysed by 3-isopropylmalate/(R)-2-methylmalate dehydratase large subunit: leuC (CGL27_32760); 3-isopropylmalate/(R)-2-methylmalate dehydratase small subunit: leuD (CGL27_32765). Then: (2R,3S)-3-Isopropylmalate <=> 2-Isopropylmaleate + H2O (R04001, EC 4.2.1.33). Catalysed by 3-isopropylmalate/(R)-2-methylmalate dehydratase large subunit: leuC; 3-isopropylmalate/(R)-2-methylmalate dehydratase small subunit: leuD.
3. (2R,3S)-3-Isopropylmalate <=> 4-Methyl-2-oxopentanoate. Reaction R04426 then R01652.

[Glycine cleavage system (module M00621, partly present)]
1. Glycine + Lipoylprotein <=> [Protein]-S8-aminomethyldihydrolipoyllysine + CO2. Reaction R03425.
2. [Protein]-S8-aminomethyldihydrolipoyllysine + Tetrahydrofolate <=> Dihydrolipoylprotein + 5,10-Methylenetetrahydrofolate + Ammonia (R04125, EC 2.1.2.10). Catalysed by glycine cleavage system T protein (aminomethyltransferase): gcvT (CGL27_32365).
3. Dihydrolipoylprotein <=> Lipoylprotein. Dihydrolipoylprotein + NAD+ <=> Lipoylprotein + NADH + H+ (R03815, EC 1.8.1.4). Catalysed by dihydrolipoyl dehydrogenase: lpdA (CGL27_14690), lpdA (CGL27_45030).
4. From the substrate of step 2: Glycine + Tetrahydrofolate <=> Ammonia + 5,10-Methylenetetrahydrofolate. Glycine + Tetrahydrofolate + NAD+ <=> 5,10-Methylenetetrahydrofolate + Ammonia + CO2 + NADH + H+ (R01221, EC 1.4.1.27). Catalysed by dihydrolipoyl dehydrogenase: lpdA; glycine cleavage system T protein (aminomethyltransferase): gcvT; glycine cleavage system H protein: gcvH (CGL27_32360).

[Menaquinone biosynthesis, futalosine pathway (module M00930, partly present)]
1. Chorismate <=> 3-[(1-Carboxyvinyl)oxy]benzoate. Reaction R10666.
2. 3-[(1-Carboxyvinyl)oxy]benzoate <=> 6-Amino-6-deoxyfutalosine. Reaction R10667.
3. 6-Amino-6-deoxyfutalosine <=> Futalosine. Reaction R10695.
4. Futalosine <=> Dehypoxanthine futalosine. Futalosine + H2O <=> Dehypoxanthine futalosine + Hypoxanthine (R08587, EC 3.2.2.26). Catalysed by futalosine hydrolase: CGL27_21760.
5. Dehypoxanthine futalosine <=> Cyclic dehypoxanthine futalosine. Dehypoxanthine futalosine + S-Adenosyl-L-methionine <=> Cyclic dehypoxanthine futalosine + 5'-Deoxyadenosine + L-Methionine (R08588, EC 1.21.98.1). Catalysed by cyclic dehypoxanthinyl futalosine synthase: mqnC (CGL27_26915).
6. Cyclic dehypoxanthine futalosine <=> 1,4-Dihydroxy-6-naphthoate. Cyclic dehypoxanthine futalosine <=> 1,4-Dihydroxy-6-naphthoate + Glycerone (R08589, EC 4.1.99.29). Catalysed by 5,8-dihydroxy-2-naphthoate synthase: CGL27_21765.

[Further reactions]
* Acetyl-[acyl-carrier protein] + Malonyl-[acyl-carrier protein] <=> Acetoacetyl-[acp]. Acetyl-[acyl-carrier protein] + Malonyl-[acyl-carrier protein] <=> Acetoacetyl-[acp] + CO2 + Acyl-carrier protein (R04355, EC 2.3.1.179). Catalysed by 3-oxoacyl-[acyl-carrier-protein] synthase II: CGL27_19140, CGL27_19150.
* Butyryl-[acp] + Malonyl-[acyl-carrier protein] <=> 3-Oxohexanoyl-[acp]. Butyryl-[acp] + Malonyl-[acyl-carrier protein] <=> 3-Oxohexanoyl-[acp] + CO2 + Acyl-carrier protein (R04952, EC 2.3.1.179). Catalysed by 3-oxoacyl-[acyl-carrier-protein] synthase II: CGL27_19140, CGL27_19150.
* Hexanoyl-[acp] + Malonyl-[acyl-carrier protein] <=> 3-Oxooctanoyl-[acp]. Hexanoyl-[acp] + Malonyl-[acyl-carrier protein] <=> 3-Oxooctanoyl-[acp] + CO2 + Acyl-carrier protein (R04957, EC 2.3.1.179). Catalysed by 3-oxoacyl-[acyl-carrier-protein] synthase II: CGL27_19140, CGL27_19150.
* Octanoyl-[acp] + Malonyl-[acyl-carrier protein] <=> 3-Oxodecanoyl-[acp]. Octanoyl-[acp] + Malonyl-[acyl-carrier protein] <=> 3-Oxodecanoyl-[acp] + CO2 + Acyl-carrier protein (R04960, EC 2.3.1.179). Catalysed by 3-oxoacyl-[acyl-carrier-protein] synthase II: CGL27_19140, CGL27_19150.
* Decanoyl-[acp] + Malonyl-[acyl-carrier protein] <=> 3-Oxododecanoyl-[acp]. Decanoyl-[acp] + Malonyl-[acyl-carrier protein] <=> 3-Oxododecanoyl-[acp] + CO2 + Acyl-carrier protein (R04963, EC 2.3.1.179). Catalysed by 3-oxoacyl-[acyl-carrier-protein] synthase II: CGL27_19140, CGL27_19150.
* Dodecanoyl-[acyl-carrier protein] + Malonyl-[acyl-carrier protein] <=> 3-Oxotetradecanoyl-[acp]. Dodecanoyl-[acyl-carrier protein] + Malonyl-[acyl-carrier protein] <=> 3-Oxotetradecanoyl-[acp] + CO2 + Acyl-carrier protein (R04726, EC 2.3.1.179). Catalysed by 3-oxoacyl-[acyl-carrier-protein] synthase II: CGL27_19140, CGL27_19150.
* Tetradecanoyl-[acp] + Malonyl-[acyl-carrier protein] <=> 3-Oxohexadecanoyl-[acp]. Tetradecanoyl-[acp] + Malonyl-[acyl-carrier protein] <=> 3-Oxohexadecanoyl-[acp] + CO2 + Acyl-carrier protein (R04968, EC 2.3.1.179). Catalysed by 3-oxoacyl-[acyl-carrier-protein] synthase II: CGL27_19140, CGL27_19150.
* Acetyl-CoA <=> Malonyl-CoA. ATP + Acetyl-CoA + HCO3- <=> ADP + Orthophosphate + Malonyl-CoA (R00742, EC 6.4.1.2). Catalysed by acetyl-CoA/propionyl-CoA/long-chain acyl-CoA carboxylase, biotin carboxylase, biotin carboxyl carrier protein: CGL27_19060.
* Propanoyl-CoA <=> (S)-Methylmalonyl-CoA. ATP + Propanoyl-CoA + HCO3- <=> ADP + Orthophosphate + (S)-Methylmalonyl-CoA (R01859, EC 6.4.1.3). Catalysed by acetyl-CoA/propionyl-CoA/long-chain acyl-CoA carboxylase, biotin carboxylase, biotin carboxyl carrier protein: CGL27_19060.
* Fumarate <=> (S)-Malate. (S)-Malate <=> Fumarate + H2O (R01082, EC 4.2.1.2). Catalysed by fumarate hydratase, class II: fumC (CGL27_03460), aspA (CGL27_30045).
* gamma-Oxalocrotonate <=> 2-Hydroxy-2,4-pentadienoate. gamma-Oxalocrotonate <=> 2-Hydroxy-2,4-pentadienoate + CO2 (R02602, EC 4.1.1.77). Catalysed by 2-oxo-3-hexenedioate decarboxylase: CGL27_08445.
* 2-Hydroxymuconate semialdehyde <=> 2-Hydroxy-2,4-pentadienoate. 2-Hydroxy-2,4-pentadienoate + Formate <=> 2-Hydroxymuconate semialdehyde + H2O (R02604, EC 3.7.1.9). Catalysed by 2-hydroxymuconate-semialdehyde hydrolase: CGL27_45945.
* 4-Hydroxy-2-oxopentanoate <=> Pyruvate + Acetaldehyde. Acetaldehyde + Pyruvate <=> 4-Hydroxy-2-oxopentanoate (R00750, EC 4.1.3.39). Catalysed by 4-hydroxy 2-oxovalerate aldolase: dmpG (CGL27_39760).
* 2-Oxo-5-methyl-cis-muconate <=> 2-Hydroxy-cis-hex-2,4-dienoate. 2-Oxo-5-methyl-cis-muconate <=> 2-Hydroxy-cis-hex-2,4-dienoate + CO2 (R05374, EC 4.1.1.77). Catalysed by 2-oxo-3-hexenedioate decarboxylase: CGL27_08445.
* 2-Hydroxy-5-methyl-cis,cis-muconic semialdehyde <=> 2-Hydroxy-cis-hex-2,4-dienoate. 2-Hydroxy-5-methyl-cis,cis-muconic semialdehyde + H2O <=> Formate + 2-Hydroxy-cis-hex-2,4-dienoate (R05865, EC 3.7.1.9). Catalysed by 2-hydroxymuconate-semialdehyde hydrolase: CGL27_45945.
* Phosphoenolpyruvate <=> Oxaloacetate. Orthophosphate + Oxaloacetate <=> H2O + Phosphoenolpyruvate + CO2 (R00345, EC 4.1.1.31). Catalysed by phosphoenolpyruvate carboxylase: CGL27_29155.
* 2-Oxoglutarate <=> L-Glutamate. L-Glutamate + NADP+ + H2O <=> 2-Oxoglutarate + Ammonia + NADPH + H+ (R00248, EC 1.4.1.13). Catalysed by glutamate synthase (NADPH) small chain: gltD (CGL27_13955), gltD (CGL27_45045).
* 3-Phospho-D-glycerate <=> 3-Phospho-D-glyceroyl phosphate. ATP + 3-Phospho-D-glycerate <=> ADP + 3-Phospho-D-glyceroyl phosphate (R01512, EC 2.7.2.3). Catalysed by phosphoglycerate kinase: pgk (CGL27_13595).
* 3-Phospho-D-glyceroyl phosphate <=> D-Glyceraldehyde 3-phosphate. D-Glyceraldehyde 3-phosphate + Orthophosphate + NAD+ <=> 3-Phospho-D-glyceroyl phosphate + NADH + H+ (R01061, EC 1.2.1.12). Catalysed by glyceraldehyde 3-phosphate dehydrogenase (phosphorylating): gap (CGL27_02730), gap (CGL27_13600), gap (CGL27_45740).
* D-Fructose 1,6-bisphosphate <=> D-Fructose 6-phosphate. D-Fructose 1,6-bisphosphate + H2O <=> D-Fructose 6-phosphate + Orthophosphate (R00762, EC 3.1.3.11). Catalysed by fructose-1,6-bisphosphatase II: glpX (CGL27_30080).
* D-Erythrose 4-phosphate + D-Fructose 6-phosphate <=> Sedoheptulose 7-phosphate + D-Glyceraldehyde 3-phosphate. Sedoheptulose 7-phosphate + D-Glyceraldehyde 3-phosphate <=> D-Erythrose 4-phosphate + D-Fructose 6-phosphate (R08575, EC 2.2.1.2). Catalysed by transaldolase: tal (CGL27_13550).
* 7,8-Dihydroneopterin <=> 6-(Hydroxymethyl)-7,8-dihydropterin. 7,8-Dihydroneopterin <=> Glycolaldehyde + 6-(Hydroxymethyl)-7,8-dihydropterin (R03504, EC 4.1.2.25). Catalysed by 7,8-dihydroneopterin aldolase/epimerase/oxygenase: folB (CGL27_22475).
* 6-(Hydroxymethyl)-7,8-dihydropterin <=> 6-Hydroxymethyl-7,8-dihydropterin diphosphate. ATP + 6-(Hydroxymethyl)-7,8-dihydropterin <=> AMP + 6-Hydroxymethyl-7,8-dihydropterin diphosphate (R03503, EC 2.7.6.3). Catalysed by 2-amino-4-hydroxy-6-hydroxymethyldihydropteridine diphosphokinase: folK (CGL27_22480).
* 6-(Hydroxymethyl)-7,8-dihydropterin <=> Dihydropteroate. 6-(Hydroxymethyl)-7,8-dihydropterin + 4-Aminobenzoate <=> Dihydropteroate + H2O (R03066, EC 2.5.1.15). Catalysed by dihydropteroate synthase: folP (CGL27_22465).
* 6-Hydroxymethyl-7,8-dihydropterin diphosphate <=> Dihydropteroate. 6-Hydroxymethyl-7,8-dihydropterin diphosphate + 4-Aminobenzoate <=> Diphosphate + Dihydropteroate (R03067, EC 2.5.1.15). Catalysed by dihydropteroate synthase: folP.
* S-Methyl-5-thio-D-ribose 1-phosphate <=> S-Methyl-5-thio-D-ribulose 1-phosphate (R04420, EC 5.3.1.23). Catalysed by methylthioribose-1-phosphate isomerase: mtnA (CGL27_20145).
* Uroporphyrinogen III <=> Precorrin 2. 2 S-Adenosyl-L-methionine + Uroporphyrinogen III <=> 2 S-Adenosyl-L-homocysteine + Precorrin 2 (R03194, EC 2.1.1.107). Catalysed by uroporphyrin-III C-methyltransferase / precorrin-2 dehydrogenase / sirohydrochlorin ferrochelatase: cobA (CGL27_38170).
* Precorrin 2 <=> Sirohydrochlorin. Precorrin 2 + NAD+ <=> Sirohydrochlorin + NADH + H+ (R03947, EC 1.3.1.76). Catalysed by uroporphyrin-III C-methyltransferase / precorrin-2 dehydrogenase / sirohydrochlorin ferrochelatase: cobA.
* Cobalt-precorrin 4 <=> Cobalt-precorrin 5A. Cobalt-precorrin 4 + S-Adenosyl-L-methionine <=> Cobalt-precorrin 5A + S-Adenosyl-L-homocysteine (R05810, EC 2.1.1.271). Catalysed by precorrin-4/cobalt-precorrin-4 C11-methyltransferase: cobM (CGL27_42045).
* Cobalt-precorrin 8 <=> Cobyrinate (R05814, EC 5.4.99.60). Catalysed by precorrin-8X/cobalt-precorrin-8 methylmutase: cobH (CGL27_42065).
* 3-Methyl-2-oxobutanoic acid <=> L-Valine. L-Valine + 2-Oxoglutarate <=> 3-Methyl-2-oxobutanoic acid + L-Glutamate (R01214, EC 2.6.1.42). Catalysed by branched-chain amino acid aminotransferase: CGL27_38280.
* (S)-3-Methyl-2-oxopentanoic acid <=> L-Isoleucine. L-Isoleucine + 2-Oxoglutarate <=> (S)-3-Methyl-2-oxopentanoic acid + L-Glutamate (R02199, EC 2.6.1.42). Catalysed by branched-chain amino acid aminotransferase: CGL27_38280.
* alpha-D-Glucose 6-phosphate <=> D-Fructose 6-phosphate (R13199, EC 5.3.1.9). Catalysed by glucose-6-phosphate isomerase: CGL27_13570.
* D-Fructose 6-phosphate <=> D-Fructose 1,6-bisphosphate. ATP + D-Fructose 6-phosphate <=> ADP + D-Fructose 1,6-bisphosphate (R00756, EC 2.7.1.11). Catalysed by ATP-dependent phosphofructokinase / diphosphate-dependent phosphofructokinase: CGL27_40980.
* Phosphoenolpyruvate <=> Pyruvate. ATP + Pyruvate <=> ADP + Phosphoenolpyruvate (R00200, EC 2.7.1.40). Catalysed by pyruvate kinase: pyk (CGL27_13865), pyk (CGL27_31940).
* Dolichyl phosphate D-mannose + [Protein]-L-serine <=> (Man)1 (Ser/Thr)1. Dolichyl phosphate D-mannose + [Protein]-L-serine <=> Dolichyl phosphate + G13027 (R07620, EC 2.4.1.109). Catalysed by dolichyl-phosphate-mannose-protein mannosyltransferase: CGL27_29030.
* 5-Aminopentanoate <=> 5-Oxopentanoate. 5-Aminopentanoate + 2-Oxoglutarate <=> 5-Oxopentanoate + L-Glutamate (R02274, EC 2.6.1.48). Catalysed by 4-aminobutyrate aminotransferase / (S)-3-amino-2-methylpropionate transaminase / 5-aminovalerate transaminase: gabT.
* 5-Oxopentanoate <=> Glutarate. 5-Oxopentanoate + NAD+ + H2O <=> Glutarate + NADH + H+ (R02401, EC 1.2.1.20). Catalysed by succinate-semialdehyde dehydrogenase / glutarate-semialdehyde dehydrogenase: CGL27_46400.
* (1R,6R)-6-Hydroxy-2-succinylcyclohexa-2,4-diene-1-carboxylate <=> 2-Succinylbenzoate. 2-Succinylbenzoate + H2O <=> (1R,6R)-6-Hydroxy-2-succinylcyclohexa-2,4-diene-1-carboxylate (R04031, EC 4.2.1.113). Catalysed by o-succinylbenzoate synthase: menC (CGL27_09225), menC (CGL27_48005).
* Precorrin 4 <=> Precorrin 5. S-Adenosyl-L-methionine + Precorrin 4 <=> S-Adenosyl-L-homocysteine + Precorrin 5 (R05181, EC 2.1.1.133). Catalysed by precorrin-4/cobalt-precorrin-4 C11-methyltransferase: cobM.
* Precorrin 8X <=> Hydrogenobyrinate (R05177, EC 5.4.99.61). Catalysed by precorrin-8X/cobalt-precorrin-8 methylmutase: cobH.
* N-(5'-Phospho-D-1'-ribulosylformimino)-5-amino-1-(5''-phospho-D-ribosyl)-4-imidazolecarboxamide <=> D-erythro-1-(Imidazol-4-yl)glycerol 3-phosphate. N-(5'-Phospho-D-1'-ribulosylformimino)-5-amino-1-(5''-phospho-D-ribosyl)-4-imidazolecarboxamide + L-Glutamine <=> D-erythro-1-(Imidazol-4-yl)glycerol 3-phosphate + 1-(5'-Phosphoribosyl)-5-amino-4-imidazolecarboxamide + L-Glutamate (R04558, EC 4.3.2.10). Catalysed by imidazole glycerol-phosphate synthase subunit HisH: hisH (CGL27_14080).
* L-Histidinol phosphate <=> L-Histidinol. L-Histidinol phosphate + H2O <=> L-Histidinol + Orthophosphate (R03013, EC 3.1.3.15). Catalysed by histidinol-phosphatase: hisN (CGL27_30805).
* L-Histidinol <=> L-Histidinal. L-Histidinol + NAD+ <=> L-Histidinal + NADH + H+ (R03012, EC 1.1.1.23). Catalysed by histidinol dehydrogenase: hisD (CGL27_14095).
* L-Histidinal <=> L-Histidine. L-Histidinal + H2O + NAD+ <=> L-Histidine + NADH + H+ (R01163, EC 1.1.1.23). Catalysed by histidinol dehydrogenase: hisD.
* D-Glycerate <=> 2-Phospho-D-glycerate. D-Glycerate + ATP <=> 2-Phospho-D-glycerate + ADP (R08572, EC 2.7.1.165). Catalysed by glycerate 2-kinase: CGL27_08230.
* D-Glucono-1,5-lactone 6-phosphate <=> 6-Phospho-D-gluconate. D-Glucono-1,5-lactone 6-phosphate + H2O <=> 6-Phospho-D-gluconate (R02035, EC 3.1.1.31). Catalysed by 6-phosphogluconolactonase: pgl (CGL27_13565).
* alpha-D-Glucose 6-phosphate <=> beta-D-Glucose 6-phosphate (R02739, EC 5.3.1.9). Catalysed by glucose-6-phosphate isomerase: CGL27_13570.
* 5-Aminolevulinate <=> Porphobilinogen. 2 5-Aminolevulinate <=> Porphobilinogen + 2 H2O (R00036, EC 4.2.1.24). Catalysed by porphobilinogen synthase: CGL27_26670.
* Protoporphyrinogen IX <=> Protoporphyrin. Protoporphyrinogen IX + 3 Oxygen <=> Protoporphyrin + 3 Hydrogen peroxide (R03222, EC 1.3.3.4). Catalysed by protoporphyrinogen/coproporphyrinogen III oxidase: hemG (CGL27_34735).
* Malonyl-[acp] methyl ester <=> 3-Ketoglutaryl-[acp] methyl ester. Malonyl-[acp] methyl ester + Malonyl-[acyl-carrier protein] <=> 3-Ketoglutaryl-[acp] methyl ester + CO2 + Acyl-carrier protein (R10115, EC 2.3.1.179). Catalysed by 3-oxoacyl-[acyl-carrier-protein] synthase II: CGL27_19140, CGL27_19150.
* Glutaryl-[acp] methyl ester <=> 3-Ketopimeloyl-[acp] methyl ester. Glutaryl-[acp] methyl ester + Malonyl-[acyl-carrier protein] <=> 3-Ketopimeloyl-[acp] methyl ester + CO2 + Acyl-carrier protein (R10119, EC 2.3.1.179). Catalysed by 3-oxoacyl-[acyl-carrier-protein] synthase II: CGL27_19140, CGL27_19150.
* GTP <=> 2,5-Diamino-6-(5-phospho-D-ribosylamino)pyrimidin-4(3H)-one. GTP + 4 H2O <=> Formate + 2,5-Diamino-6-(5-phospho-D-ribosylamino)pyrimidin-4(3H)-one + 2 Orthophosphate (R00425, EC 3.5.4.25). Catalysed by GTP cyclohydrolase II: ribA (CGL27_11965).
* 5-Amino-6-(5'-phospho-D-ribitylamino)uracil <=> 5-Amino-6-(1-D-ribitylamino)uracil. 5-Amino-6-(5'-phospho-D-ribitylamino)uracil + H2O <=> 5-Amino-6-(1-D-ribitylamino)uracil + Orthophosphate (R07280, EC 3.1.3.104). Catalysed by FMN hydrolase / 5-amino-6-(5-phospho-D-ribitylamino)uracil phosphatase: CGL27_24975.
* 4-Hydroxybenzoate + all-trans-Polyprenyl diphosphate <=> 4-Hydroxy-3-polyprenylbenzoate. all-trans-Polyprenyl diphosphate + 4-Hydroxybenzoate <=> 4-Hydroxy-3-polyprenylbenzoate + Diphosphate (R05000, EC 2.5.1.39). Catalysed by 4-hydroxybenzoate polyprenyltransferase: ubiA (CGL27_26835).
* LL-2,6-Diaminoheptanedioate <=> meso-2,6-Diaminoheptanedioate (R02735, EC 5.1.1.7). Catalysed by diaminopimelate epimerase: CGL27_11170.
* meso-2,6-Diaminoheptanedioate <=> L-Lysine. meso-2,6-Diaminoheptanedioate <=> L-Lysine + CO2 (R00451, EC 4.1.1.20). Catalysed by diaminopimelate decarboxylase: lysA (CGL27_31575).
* 2,3,4,5-Tetrahydrodipicolinate <=> N-Succinyl-2-L-amino-6-oxoheptanedioate. Succinyl-CoA + 2,3,4,5-Tetrahydrodipicolinate + H2O <=> CoA + N-Succinyl-2-L-amino-6-oxoheptanedioate (R04365, EC 2.3.1.117). Catalysed by 2,3,4,5-tetrahydropyridine-2,6-dicarboxylate N-succinyltransferase: dapD (CGL27_13460).
* L-Homoserine <=> O-Phospho-L-homoserine. ATP + L-Homoserine <=> ADP + O-Phospho-L-homoserine (R01771, EC 2.7.1.39). Catalysed by homoserine kinase: CGL27_31590.
* L-Homocysteine <=> L-Methionine. 5-Methyltetrahydrofolate + L-Homocysteine <=> Tetrahydrofolate + L-Methionine (R00946, EC 2.1.1.13). Catalysed by 5-methyltetrahydrofolate--homocysteine methyltransferase: metH (CGL27_11725).
* Cob(II)yrinate a,c diamide <=> Adenosyl cobyrinate a,c diamide. 2 ATP + 2 Cob(II)yrinate a,c diamide + [Reduced NADPH---hemoprotein reductase] <=> 2 Triphosphate + 2 Adenosyl cobyrinate a,c diamide + [Oxidized NADPH---hemoprotein reductase] (R12184, EC 2.5.1.17). Catalysed by cob(I)alamin adenosyltransferase: cobO (CGL27_13210).
* trans-2,3-Dihydroxycinnamate <=> 2-Hydroxy-6-ketononatrienedioate. trans-2,3-Dihydroxycinnamate + Oxygen <=> 2-Hydroxy-6-ketononatrienedioate (R06788, EC 1.13.11.16). Catalysed by 2,3-dihydroxyphenylpropionate 1,2-dioxygenase: CGL27_45915.
* Phenylacetic acid <=> Phenylacetyl-CoA. ATP + Phenylacetic acid + CoA <=> AMP + Diphosphate + Phenylacetyl-CoA (R02539, EC 6.2.1.30). Catalysed by phenylacetate-CoA ligase: paaF (CGL27_41295).
* Phenylacetyl-CoA <=> 2-(1,2-Epoxy-1,2-dihydrophenyl)acetyl-CoA. Phenylacetyl-CoA + Oxygen + NADPH + H+ <=> 2-(1,2-Epoxy-1,2-dihydrophenyl)acetyl-CoA + H2O + NADP+ (R09838, EC 1.14.13.149). Catalysed by ring-1,2-phenylacetyl-CoA epoxidase subunit PaaB: CGL27_24520; ring-1,2-phenylacetyl-CoA epoxidase subunit PaaC: paaI (CGL27_24515); ring-1,2-phenylacetyl-CoA epoxidase subunit PaaD: paaJ (CGL27_24510).
* Coproporphyrinogen III <=> Coproporphyrin III. Coproporphyrinogen III + 3 Oxygen <=> Coproporphyrin III + 3 Hydrogen peroxide (R04178, EC 1.3.3.15). Catalysed by protoporphyrinogen/coproporphyrinogen III oxidase: hemG.
* 3-Hydroxy-L-kynurenine <=> 3-Hydroxyanthranilate. 3-Hydroxy-L-kynurenine + H2O <=> 3-Hydroxyanthranilate + L-Alanine (R02668, EC 3.7.1.3). Catalysed by kynureninase: kynU (CGL27_25505).
* Glycine <=> Iminoglycine. Glycine + Oxygen <=> Iminoglycine + Hydrogen peroxide (R07463, EC 1.4.3.19). Catalysed by glycine oxidase: thiO (CGL27_14370).
* L-Leucine <=> 4-Methyl-2-oxopentanoate. L-Leucine + 2-Oxoglutarate <=> 4-Methyl-2-oxopentanoate + L-Glutamate (R01090, EC 2.6.1.42). Catalysed by branched-chain amino acid aminotransferase: CGL27_38280.
* 4-Methyl-2-oxopentanoate + Thiamin diphosphate <=> 3-Methyl-1-hydroxybutyl-ThPP + CO2 (R07601, EC 1.2.4.4). Catalysed by 2-oxoisovalerate dehydrogenase E1 component subunit alpha: pdhA (CGL27_24565).
* 3-Methyl-1-hydroxybutyl-ThPP + Enzyme N6-(lipoyl)lysine <=> [Dihydrolipoyllysine-residue (2-methylpropanoyl)transferase] S-(3-methylbutanoyl)dihydrolipoyllysine + Thiamin diphosphate (R07602, EC 1.2.4.4). Catalysed by 2-oxoisovalerate dehydrogenase E1 component subunit alpha: pdhA.
* Enzyme N6-(dihydrolipoyl)lysine <=> Enzyme N6-(lipoyl)lysine. Enzyme N6-(dihydrolipoyl)lysine + NAD+ <=> Enzyme N6-(lipoyl)lysine + NADH + H+ (R07618, EC 1.8.1.4). Catalysed by dihydrolipoyl dehydrogenase: lpdA.
* Oxaloacetate <=> L-Aspartate. L-Aspartate + 2-Oxoglutarate <=> Oxaloacetate + L-Glutamate (R00355, EC 2.6.1.1). Catalysed by aspartate aminotransferase: CGL27_00390, CGL27_03020, CGL27_39095.
* Glycine <=> 5-Aminolevulinate. Succinyl-CoA + Glycine <=> 5-Aminolevulinate + CoA + CO2 (R00830, EC 2.3.1.37). Catalysed by 5-aminolevulinate synthase: hemA (CGL27_04485).
* Sirohydrochlorin <=> Siroheme. Siroheme + 2 H+ <=> Fe2+ + Sirohydrochlorin (R02864, EC 4.99.1.4). Catalysed by uroporphyrin-III C-methyltransferase / precorrin-2 dehydrogenase / sirohydrochlorin ferrochelatase: cobA.
* N-Acetyl-L-glutamate <=> N-Acetyl-L-glutamate 5-phosphate. ATP + N-Acetyl-L-glutamate <=> ADP + N-Acetyl-L-glutamate 5-phosphate (R02649, EC 2.7.2.8). Catalysed by acetylglutamate kinase: argB (CGL27_37995).
* N-(L-Arginino)succinate <=> L-Arginine + Fumarate. N-(L-Arginino)succinate <=> Fumarate + L-Arginine (R01086, EC 4.3.2.1). Catalysed by argininosuccinate lyase: argH (CGL27_38090).
* 3-Methyl-2-oxobutanoic acid <=> 2-Dehydropantoate. 5,10-Methylenetetrahydrofolate + 3-Methyl-2-oxobutanoic acid + H2O <=> Tetrahydrofolate + 2-Dehydropantoate (R01226, EC 2.1.2.11). Catalysed by 3-methyl-2-oxobutanoate hydroxymethyltransferase: panB (CGL27_15070).
* 7,8-Dihydroneopterin 3'-triphosphate <=> 6-Carboxy-5,6,7,8-tetrahydropterin. 7,8-Dihydroneopterin 3'-triphosphate + H2O <=> 6-Carboxy-5,6,7,8-tetrahydropterin + Acetaldehyde + Triphosphate (R09959, EC 4.1.2.50). Catalysed by 6-pyruvoyltetrahydropterin/6-carboxytetrahydropterin synthase: CGL27_09965.
* 3-Dehydroquinate <=> 3-Dehydroshikimate. 3-Dehydroquinate <=> 3-Dehydroshikimate + H2O (R03084, EC 4.2.1.10). Catalysed by 3-dehydroquinate dehydratase II: aroQ (CGL27_42455).
* Shikimate 3-phosphate <=> 5-O-(1-Carboxyvinyl)-3-phosphoshikimate. Phosphoenolpyruvate + Shikimate 3-phosphate <=> Orthophosphate + 5-O-(1-Carboxyvinyl)-3-phosphoshikimate (R03460, EC 2.5.1.19). Catalysed by 3-phosphoshikimate 1-carboxyvinyltransferase: aroA (CGL27_00210), aroA (CGL27_30825).
* 5-O-(1-Carboxyvinyl)-3-phosphoshikimate <=> Chorismate. 5-O-(1-Carboxyvinyl)-3-phosphoshikimate <=> Chorismate + Orthophosphate (R01714, EC 4.2.3.5). Catalysed by chorismate synthase: aroC (CGL27_38560).
* D-Glucose 1-phosphate <=> UDP-glucose. UTP + D-Glucose 1-phosphate <=> Diphosphate + UDP-glucose (R00289, EC 2.7.7.9). Catalysed by UTP--glucose-1-phosphate uridylyltransferase: galU (CGL27_28825).
* 5,10-Methylenetetrahydrofolate <=> 5-Methyltetrahydrofolate. 5-Methyltetrahydrofolate + NAD+ <=> 5,10-Methylenetetrahydrofolate + NADH + H+ (R07168, EC 1.5.1.54). Catalysed by methylenetetrahydrofolate reductase (NADH): metF (CGL27_14350).
* Hypoxanthine <=> Xanthine. Hypoxanthine + NAD+ + H2O <=> Xanthine + NADH + H+ (R01768, EC 1.17.1.4). Catalysed by xanthine dehydrogenase YagR molybdenum-binding subunit: CGL27_03120.
* 3-Ureidopropionate <=> beta-Alanine. 3-Ureidopropionate + H2O <=> beta-Alanine + CO2 + Ammonia (R00905, EC 3.5.1.6). Catalysed by beta-ureidopropionase / N-carbamoyl-L-amino-acid hydrolase: CGL27_20410.
* (R)-3-Ureidoisobutyrate <=> (R)-3-Amino-2-methylpropanoate. (R)-3-Ureidoisobutyrate + H2O <=> (R)-3-Amino-2-methylpropanoate + CO2 + Ammonia (R04666, EC 3.5.1.6). Catalysed by beta-ureidopropionase / N-carbamoyl-L-amino-acid hydrolase: CGL27_20410.
* L-Glutamine <=> Carbamoyl phosphate. 2 ATP + L-Glutamine + HCO3- + H2O <=> 2 ADP + Orthophosphate + L-Glutamate + Carbamoyl phosphate (R00575, EC 6.3.5.5). Catalysed by carbamoyl-phosphate synthase large subunit: carB (CGL27_38625).
* Carbamoyl phosphate <=> N-Carbamoyl-L-aspartate. Carbamoyl phosphate + L-Aspartate <=> Orthophosphate + N-Carbamoyl-L-aspartate (R01397, EC 2.1.3.2). Catalysed by aspartate carbamoyltransferase catalytic subunit: CGL27_38605.
* Orotidine 5'-phosphate <=> UMP. Orotidine 5'-phosphate <=> UMP + CO2 (R00965, EC 4.1.1.23). Catalysed by orotidine-5'-phosphate decarboxylase: pyrF (CGL27_38635).
* L-Histidine <=> Urocanate. L-Histidine <=> Urocanate + Ammonia (R01168, EC 4.3.1.3). Catalysed by histidine ammonia-lyase: CGL27_01580.
* 5-Amino-6-(1-D-ribitylamino)uracil <=> 5-Amino-5-(4-hydroxybenzyl)-6-(D-ribitylimino)-5,6-dihydrouracil. 5-Amino-6-(1-D-ribitylamino)uracil + L-Tyrosine + S-Adenosyl-L-methionine <=> 5-Amino-5-(4-hydroxybenzyl)-6-(D-ribitylimino)-5,6-dihydrouracil + Iminoglycine + L-Methionine + 5'-Deoxyadenosine (R12161, EC 2.5.1.147). Catalysed by FO synthase: fbiC (CGL27_11100), fbiC (CGL27_28120), fbiC (CGL27_36880).
* 5-Amino-5-(4-hydroxybenzyl)-6-(D-ribitylimino)-5,6-dihydrouracil <=> 7,8-Didemethyl-8-hydroxy-5-deazariboflavin. 5-Amino-5-(4-hydroxybenzyl)-6-(D-ribitylimino)-5,6-dihydrouracil + S-Adenosyl-L-methionine <=> 7,8-Didemethyl-8-hydroxy-5-deazariboflavin + Ammonia + L-Methionine + 5'-Deoxyadenosine (R12162, EC 4.3.1.32). Catalysed by FO synthase: fbiC.
* Starch <=> Maltodextrin. Starch + n H2O <=> (n+1) Maltodextrin (R11261, EC 3.2.1.68). Catalysed by isoamylase: glgX (CGL27_32240), glgX (CGL27_34910).
* 1-alpha-D-[(1->4)-alpha-D-Glucosyl](n-1)-alpha-D-glucopyranoside <=> alpha,alpha-Trehalose. 1-alpha-D-[(1->4)-alpha-D-Glucosyl](n-1)-alpha-D-glucopyranoside + H2O <=> alpha,alpha-Trehalose + Maltodextrin (R11256, EC 3.2.1.141). Catalysed by maltooligosyltrehalose trehalohydrolase: treZ (CGL27_34885).
* 7,8-Dihydroneopterin 3'-triphosphate <=> 6-Pyruvoyltetrahydropterin. 7,8-Dihydroneopterin 3'-triphosphate <=> 6-Pyruvoyltetrahydropterin + Triphosphate (R04286, EC 4.2.3.12). Catalysed by 6-pyruvoyltetrahydropterin/6-carboxytetrahydropterin synthase: CGL27_09965.
* Very-long-chain acyl-CoA <=> Very-long-chain alpha-carboxyacyl-CoA. ATP + Very-long-chain acyl-CoA + HCO3- <=> ADP + Orthophosphate + Very-long-chain alpha-carboxyacyl-CoA (R13256, EC 6.4.1.-). Catalysed by acetyl-CoA/propionyl-CoA/long-chain acyl-CoA carboxylase, biotin carboxylase, biotin carboxyl carrier protein: CGL27_19060.
* L-Tyrosine <=> 3-(4-Hydroxyphenyl)pyruvate. L-Tyrosine + 2-Oxoglutarate <=> 3-(4-Hydroxyphenyl)pyruvate + L-Glutamate (R00734, EC 2.6.1.1). Catalysed by aspartate aminotransferase: CGL27_00390, CGL27_03020, CGL27_39095.
* 4-Fumarylacetoacetate <=> Acetoacetate + Fumarate. Acetoacetate + Fumarate <=> 4-Fumarylacetoacetate + H2O (R01364, EC 3.7.1.2). Catalysed by fumarylacetoacetase: fahA (CGL27_27030).
* L-Aspartate <=> beta-Alanine. L-Aspartate <=> beta-Alanine + CO2 (R00489, EC 4.1.1.15). Catalysed by glutamate decarboxylase: CGL27_22545.
* 3-Oxopropanoate <=> Acetyl-CoA. 3-Oxopropanoate + CoA + NAD+ <=> Acetyl-CoA + CO2 + NADH + H+ (R00705, EC 1.2.1.18, 1.2.1.27). Catalysed by malonate-semialdehyde dehydrogenase (acetylating) / methylmalonate-semialdehyde dehydrogenase: mmsA (CGL27_18245).
* 3-Oxopropanoate <=> Acetyl-CoA. 3-Oxopropanoate + CoA + NADP+ <=> Acetyl-CoA + CO2 + NADPH + H+ (R00706, EC 1.2.1.18). Catalysed by malonate-semialdehyde dehydrogenase (acetylating) / methylmalonate-semialdehyde dehydrogenase: mmsA.
* O-Phospho-L-homoserine <=> L-Threonine. O-Phospho-L-homoserine + H2O <=> L-Threonine + Orthophosphate (R01466, EC 4.2.3.1). Catalysed by threonine synthase: CGL27_14980, CGL27_21885.
* 5-Carboxy-2-oxohept-3-enedioate <=> 2-Hydroxyhepta-2,4-dienedioate. 5-Carboxy-2-oxohept-3-enedioate <=> 2-Hydroxyhepta-2,4-dienedioate + CO2 (R04380, EC 4.1.1.68). Catalysed by 5-oxopent-3-ene-1,2,5-tricarboxylate decarboxylase / 2-hydroxyhepta-2,4-diene-1,7-dioate isomerase: CGL27_42875.
* 2-Hydroxyhepta-2,4-dienedioate <=> 2-Oxohept-3-enedioate. 2-Oxohept-3-enedioate <=> 2-Hydroxyhepta-2,4-dienedioate (R04134, EC 5.3.3.-). Catalysed by 5-oxopent-3-ene-1,2,5-tricarboxylate decarboxylase / 2-hydroxyhepta-2,4-diene-1,7-dioate isomerase: CGL27_42875.
* (GalNAc)2 (GlcA)1 (S)1 <=> DWA-2. G13043 + H2O <=> DWA-2 + N-Acetylgalactosamine (R07824, EC 3.2.1.35). Catalysed by hyaluronoglucosaminidase: CGL27_04195.
* (8S)-3',8-Cyclo-7,8-dihydroguanosine 5'-triphosphate <=> Precursor Z. (8S)-3',8-Cyclo-7,8-dihydroguanosine 5'-triphosphate + H2O <=> Precursor Z + Diphosphate (R11372, EC 4.6.1.17). Catalysed by cyclic pyranopterin monophosphate synthase: moaC (CGL27_28835).
* dTDP-glucose <=> dTDP-4-oxo-6-deoxy-D-glucose. dTDP-glucose <=> dTDP-4-oxo-6-deoxy-D-glucose + H2O (R06513, EC 4.2.1.46). Catalysed by dTDP-glucose 4,6-dehydratase: rfbB (CGL27_38945), rfbB (CGL27_42125).
* L-Glutamate + L-Cysteine <=> gamma-L-Glutamyl-L-cysteine. ATP + L-Glutamate + L-Cysteine <=> ADP + Orthophosphate + gamma-L-Glutamyl-L-cysteine (R00894, EC 6.3.2.2). Catalysed by glutamate---cysteine ligase: egtA (CGL27_45085).
* gamma-L-Glutamyl-S-(hercyn-2-yl)-L-cysteine S-oxide <=> S-(Hercyn-2-yl)-L-cysteine S-oxide. gamma-L-Glutamyl-S-(hercyn-2-yl)-L-cysteine S-oxide + H2O <=> S-(Hercyn-2-yl)-L-cysteine S-oxide + L-Glutamate (R11021, EC 3.5.1.118). Catalysed by gamma-glutamyl hercynylcysteine S-oxide hydrolase: egtC (CGL27_45075).
* AMP <=> ADP. ATP + AMP <=> 2 ADP (R00127, EC 2.7.4.3). Catalysed by adenylate kinase: CGL27_10915.
* (S)-1-Pyrroline-5-carboxylate <=> L-Proline. L-Proline + NADP+ <=> (S)-1-Pyrroline-5-carboxylate + NADPH + H+ (R01251, EC 1.5.1.2). Catalysed by pyrroline-5-carboxylate reductase: proC (CGL27_26560).
* (R)-2-Methylmalate <=> 2-Methylmaleate. (R)-2-Methylmalate <=> 2-Methylmaleate + H2O (R03896, EC 4.2.1.35). Catalysed by 3-isopropylmalate/(R)-2-methylmalate dehydratase large subunit: leuC; 3-isopropylmalate/(R)-2-methylmalate dehydratase small subunit: leuD.
